# Alanine, aspartate and glutamate metabolism - Campylobacter sp. VBCF_01 NA2
KEGG pathway camv00250
Organism: Campylobacter sp. VBCF_01 NA2 (Prokaryotes > Bacteria > Campylobacterota > Campylobacter)
Projected from a reference pathway through KEGG orthologs, so not all of it need apply to this organism.
Only part of this genome's gene assignments is listed here.
Class: Metabolism > Amino acid metabolism

Reactions:
- N6-(1,2-Dicarboxyethyl)-AMP => Fumarate. N6-(1,2-Dicarboxyethyl)-AMP <=> Fumarate + AMP (R01083, EC 4.3.2.2). Catalysed by adenylosuccinate lyase: purB (PF027_08095).
